Pathway: Biosynthesis of nucleotide sugars - Candidatus Pelagibacter sp. RS39
KEGG pathway pela01250
Organism: Candidatus Pelagibacter sp. RS39 (Prokaryotes > Bacteria > Alphaproteobacteria > Pelagibacter)
Projected from a reference pathway through KEGG orthologs, so not all of it need apply to this organism.
Only part of this genome's gene assignments is listed here.
Class: Pathway map

Reactions
* D-Fructose => D-Fructose 6-phosphate. ATP + D-Fructose <=> ADP + D-Fructose 6-phosphate (R00760, EC 2.7.1.4). Catalysed by fructokinase: B5L73_04675.
